Inositol phosphate metabolism - Burkholderia thailandensis USAMRU Malaysia #20
KEGG pathway bthm00562
Organism: Burkholderia thailandensis USAMRU Malaysia #20 (Prokaryotes > Bacteria > Betaproteobacteria > Burkholderia)
Genes are placed on KEGG's reference pathway by orthology. The organism may not use every step.
Only part of this genome's gene assignments is listed here.
Class: Metabolism > Carbohydrate metabolism

## Reactions
1D-myo-Inositol 3-phosphate => myo-Inositol. 1D-myo-Inositol 3-phosphate + H2O <=> myo-Inositol + Orthophosphate (R01187, EC 3.1.3.25). Catalysed by myo-inositol-1(or 4)-monophosphatase: BTRA_1898.
1-Phosphatidyl-D-myo-inositol => Inositol 1-phosphate. 1-Phosphatidyl-D-myo-inositol + H2O <=> Inositol 1-phosphate + 1,2-Diacyl-sn-glycerol (R03332, EC 3.1.4.3). Catalysed by phospholipase C: BTRA_1679, BTRA_262, BTRA_4043, BTRA_4523, BTRA_5133.
Inositol 1-phosphate => myo-Inositol. Inositol 1-phosphate + H2O <=> myo-Inositol + Orthophosphate (R01185, EC 3.1.3.25). Catalysed by myo-inositol-1(or 4)-monophosphatase: BTRA_1898.
myo-Inositol <=> 2,4,6/3,5-Pentahydroxycyclohexanone. myo-Inositol + NAD+ <=> 2,4,6/3,5-Pentahydroxycyclohexanone + NADH + H+ (R01183, EC 1.1.1.18). Catalysed by myo-inositol 2-dehydrogenase / D-chiro-inositol 1-dehydrogenase: BTRA_2590, idhA (BTRA_2591).
2,4,6/3,5-Pentahydroxycyclohexanone <=> 3D-3,5/4-Trihydroxycyclohexane-1,2-dione. 2,4,6/3,5-Pentahydroxycyclohexanone <=> 3D-3,5/4-Trihydroxycyclohexane-1,2-dione + H2O (R02782, EC 4.2.1.44). Catalysed by inosose dehydratase: BTRA_2598.
3D-3,5/4-Trihydroxycyclohexane-1,2-dione => 5-Deoxy-D-glucuronate. 3D-3,5/4-Trihydroxycyclohexane-1,2-dione + H2O <=> 5-Deoxy-D-glucuronate (R08603, EC 3.7.1.22). Catalysed by 3D-(3,5/4)-trihydroxycyclohexane-1,2-dione acylhydrolase (decyclizing): BTRA_2597.
5-Deoxy-D-glucuronate <=> 2-Deoxy-5-keto-D-gluconic acid (R08503, EC 5.3.1.30). Catalysed by 5-deoxy-glucuronate isomerase: BTRA_2599.
2-Deoxy-5-keto-D-gluconic acid => 2-Deoxy-5-keto-D-gluconic acid 6-phosphate. 2-Deoxy-5-keto-D-gluconic acid + ATP <=> 2-Deoxy-5-keto-D-gluconic acid 6-phosphate + ADP (R05661, EC 2.7.1.92). Catalysed by 5-dehydro-2-deoxygluconokinase: BTRA_2596.
3-Oxopropanoate => Acetyl-CoA. 3-Oxopropanoate + CoA + NAD+ <=> Acetyl-CoA + CO2 + NADH + H+ (R00705, EC 1.2.1.18, 1.2.1.27). Catalysed by malonate-semialdehyde dehydrogenase (acetylating) / methylmalonate-semialdehyde dehydrogenase: mmsA (BTRA_3881), mmsA (BTRA_4024), mmsA (BTRA_555).
3-Oxopropanoate => Acetyl-CoA. 3-Oxopropanoate + CoA + NADP+ <=> Acetyl-CoA + CO2 + NADPH + H+ (R00706, EC 1.2.1.18). Catalysed by malonate-semialdehyde dehydrogenase (acetylating) / methylmalonate-semialdehyde dehydrogenase: mmsA.
Glycerone phosphate => D-Glyceraldehyde 3-phosphate. D-Glyceraldehyde 3-phosphate <=> Glycerone phosphate (R01015, EC 5.3.1.1). Catalysed by triosephosphate isomerase (TIM): tpiA (BTRA_2945).
myo-Inositol 4-phosphate => myo-Inositol. myo-Inositol 4-phosphate + H2O <=> myo-Inositol + Orthophosphate (R01186, EC 3.1.3.25). Catalysed by myo-inositol-1(or 4)-monophosphatase: BTRA_1898.
1D-chiro-Inositol <=> 1-Keto-D-chiro-inositol. 1D-chiro-Inositol + NAD+ <=> 1-Keto-D-chiro-inositol + NADH + H+ (R09951, EC 1.1.1.369). Catalysed by myo-inositol 2-dehydrogenase / D-chiro-inositol 1-dehydrogenase: BTRA_2590, idhA.
scyllo-Inositol <=> 2,4,6/3,5-Pentahydroxycyclohexanone. scyllo-Inositol + NADP+ <=> 2,4,6/3,5-Pentahydroxycyclohexanone + NADPH + H+ (R09954, EC 1.1.1.-). Catalysed by scyllo-inositol 2-dehydrogenase (NADP+): BTRA_2470.
